Lactobacillus reuteri strain MM34-4A (Tjmoutinho/Lactobacillus): Anthocyanin biosynthesis
Organism: Limosilactobacillus reuteri
6 reactions and 1 gene.
The model file names no subsystems; reactions are grouped by the subsystem or pathway that their identifiers have in BiGG, VMH, KEGG or MetaCyc, so a group may be only a fragment of its pathway.

1. hydroxycinnamoyl-CoA:anthocyanidin 3,5-diglucoside 5-O-glucoside-6'''-O-hydroxycinnamoyltransferase, EC 2.3.1.153
   4-Coumaroyl-CoA + Pelargonin ⇌ CoA + Pelargonidin 3-O-beta-D-glucoside 5-O-(6-coumaroyl-beta-D-glucoside)  (cytosol)
   Genes: 1598_._290_._peg_._1810

2. hydroxycinnamoyl-CoA:anthocyanidin 3,5-diglucoside 5-O-glucoside-6'''-O-hydroxycinnamoyltransferase, EC 2.3.1.153
   Caffeoyl-CoA + Cyanin ⇌ CoA + Cyanidin 3-glucoside 5-caffeoylglucoside  (cytosol)
   Genes: 1598_._290_._peg_._1810

3. hydroxycinnamoyl-CoA:anthocyanidin 3,5-diglucoside 5-O-glucoside-6'''-O-hydroxycinnamoyltransferase, EC 2.3.1.153
   Caffeoyl-CoA + Delphin ⇌ CoA + Delphinidin 3-glucoside 5-caffoyl-glucoside  (cytosol)
   Genes: 1598_._290_._peg_._1810

4. hydroxycinnamoyl-CoA:anthocyanidin 3,5-diglucoside 5-O-glucoside-6'''-O-hydroxycinnamoyltransferase, EC 2.3.1.153
   4-Coumaroyl-CoA + Delphin ⇌ CoA + Delphinidin 3-O-beta-D-glucoside 5-O-(6-coumaroyl-beta-D-glucoside)  (cytosol)
   Genes: 1598_._290_._peg_._1810

5. hydroxycinnamoyl-CoA:anthocyanidin 3,5-diglucoside 5-O-glucoside-6'''-O-hydroxycinnamoyltransferase, EC 2.3.1.153
   Caffeoyl-CoA + Pelargonin ⇌ CoA + Pelargonidin 3-glucoside 5-caffeoylglucoside  (cytosol)
   Genes: 1598_._290_._peg_._1810

6. hydroxycinnamoyl-CoA:anthocyanidin 3,5-diglucoside 5-O-glucoside-6'''-O-hydroxycinnamoyltransferase, EC 2.3.1.153
   4-Coumaroyl-CoA + Cyanin ⇌ CoA + Cyanidin 3-O-beta-D-glucoside 5-O-(6-coumaroyl-beta-D-glucoside)  (cytosol)
   Genes: 1598_._290_._peg_._1810